1415775.6 (emmamglass/PATHGENN): Glycine, serine and threonine metabolism
Organism: Clostridium baratii str. Sullivan
21 reactions and 27 genes.
The model file names no subsystems; reactions are grouped by the subsystem or pathway that their identifiers have in BiGG, VMH, KEGG or MetaCyc, so a group may be only a fragment of its pathway.
Identifiers like pow:IJ21_09870 are KEGG genes, often of other species, which seem to stand in for this genome's matching genes.

reaction | equation | compartment | EC | gene rule | PMID
L-O-Phosphoserine phosphohydrolase | phosphoserine + H2O → Phosphate + L-Serine | cytosol | 3.1.3.3 | pow:IJ21_09870 or apo:Arcpr_1465 | -
L-Serine Ammonia-Lyase | L-Serine → NH3 + Pyruvate | cytosol | 4.2.1.13, 4.3.1.17, 4.3.1.19 | cbv:U729_390 or cbv:U729_1800 or cbv:U729_391 | -
Serine--Pyruvate Aminotransferase | Pyruvate + L-Serine ⇌ L-Alanine + Hydroxypyruvate | cytosol | 2.6.1.51 | ten:LPB136_11445 | -
D-Glycerate Dehydrogenase | Glycerate + NAD ⇌ Hydroxypyruvate + NADH + H+ | cytosol | 1.1.1.26, 1.1.1.29, 1.1.1.81 | cbv:U729_6 | -
Serine--Glyoxylate Aminotransferase | Glyoxalate + L-Serine ⇌ Glycine + Hydroxypyruvate | cytosol | 2.6.1.45 | ten:LPB136_11445 | -
Glycine Transaminase | L-Glutamate + Glyoxalate ⇌ 2-Oxoglutarate + Glycine | cytosol | 2.6.1.4, 2.6.1.44 | cbv:U729_2097 or ten:LPB136_11445 | -
5,10-Methylenetetrahydrofolate:glycine hydroxymethyltransferase | L-Serine + Tetrahydrofolate ⇌ H2O + Glycine + 5-10-Methylenetetrahydrofolate | cytosol | 2.1.2.1 | cbv:U729_2937 | -
Tryptophan Synthase | L-Serine + Indoleglycerol phosphate ⇌ H2O + L-Tryptophan + Glyceraldehyde3-phosphate | cytosol | 4.2.1.20 | cbv:U729_2513 | -
Cdp-Diacylglycerol:L-Serine 3-Phosphatidyltransferase | L-Serine + CDP-diacylglycerol ⇌ CMP + H+ + ps_BS | cytosol | 2.7.8.8 | cbv:U729_364 | -
Creatine amidinohydrolase | Creatine + H2O → Urea + Sarcosine | cytosol | 3.5.3.3 | apm:HIMB5_00002710 or psni:NIBR502771_07965 | -
SARCOX-RXN | H2O + O2 + Sarcosine → H2O2 + Glycine + Formaldehyde | cytosol | 1.5.3.1 | ctc:CTC_02435 | -
dihydrolipoylprotein:NAD+ oxidoreductase | Dihydrolipolprotein + NAD ⇌ Lipoylprotein + NADH + H+ | cytosol | 1.8.1.4 | mhd:Marky_1857 or cbv:U729_2127 | -
Homoserine Dehydrogenase | L-Homoserine + NAD ⇌ NADH + H+ + L-Aspartate4-semialdehyde | cytosol | 1.1.1.3 | cbv:U729_3007 | -
Aspartate-Semialdehyde Dehydrogenase | 4-Phospho-L-aspartate + NADPH + H+ ⇌ L-Aspartate4-semialdehyde + NADP + Phosphate | cytosol | 1.2.1.11 | cbv:U729_2908 or kci:CKCE_0405 | -
Homoserine Dehydrogenase | NADP + L-Homoserine ⇌ NADPH + H+ + L-Aspartate4-semialdehyde | cytosol | 1.1.1.3 | cbv:U729_3007 | -
ATP:L-homoserine O-phosphotransferase | ATP + L-Homoserine → O-Phospho-L-homoserine + ADP + H+ | cytosol | 2.7.1.39 | cbv:U729_1846 or tjr:TherJR_0030 or hsw:Hsw_PA0101 | -
O-Phospho-L-homoserine phospho-lyase (adding water) | H2O + O-Phospho-L-homoserine → Phosphate + L-Threonine | cytosol | 4.2.3.1, 4.2.99.2 | cbv:U729_1845 | -
L-serine dehydratase | L-Threonine → NH3 + 2-Oxobutyrate | cytosol | 4.3.1.19 | cbv:U729_1800 | -
Phosphoglycerate Dehydrogenase | NAD + 3-Phosphoglycerate ⇌ 3-Phosphonooxypyruvate + NADH + H+ | cytosol | 1.1.1.95 | cbv:U729_923 | -
R09800 | Ectoine + H2O ⇌ (2S)-2-acetamido-4-aminobutanoate | cytosol | 3.5.4.44 | rel:REMIM1_PE00247 or vim:GWK91_12205 | -
Aspartate Kinase | ATP + L-Aspartate ⇌ ADP + 4-Phospho-L-aspartate | cytosol | 2.7.2.4 | cbv:U729_2778 | -

Genes: cbv:U729_2908, kci:CKCE_0405, cbv:U729_390, cbv:U729_1800, cbv:U729_391, cbv:U729_2513, pow:IJ21_09870, apo:Arcpr_1465, apm:HIMB5_00002710, psni:NIBR502771_07965, cbv:U729_2097, ten:LPB136_11445, mhd:Marky_1857, cbv:U729_2127, cbv:U729_6, cbv:U729_3007, cbv:U729_1846, tjr:TherJR_0030, hsw:Hsw_PA0101, cbv:U729_923, cbv:U729_364, cbv:U729_1845, ctc:CTC_02435, rel:REMIM1_PE00247, vim:GWK91_12205, cbv:U729_2937, cbv:U729_2778